Lactobacillus plantarum strain RI-086 (Tjmoutinho/Lactobacillus): Glycine, serine and threonine metabolism
Organism: Lactiplantibacillus plantarum
20 reactions and 28 genes.
The model file names no subsystems; reactions are grouped by the subsystem or pathway that their identifiers have in BiGG, VMH, KEGG or MetaCyc, so a group may be only a fragment of its pathway.

- ATP + L-Aspartate <=> ADP + 4-Phospho-L-aspartate in the cytosol. ATP:L-aspartate 4-phosphotransferase (EC 2.7.2.4), encoded by (1590_._367_._peg_._1257 or 1590_._367_._peg_._2442) or 1590_._367_._peg_._2381.
- NADPH + H+ + 4-Phospho-L-aspartate => NADP + Phosphate + L-Aspartate4-semialdehyde in the cytosol. L-Aspartate-4-semialdehyde:NADP+ oxidoreductase (phosphorylating) (EC 1.2.1.11), encoded by 1590_._367_._peg_._1216 or 1590_._367_._peg_._1216.
- NAD + L-Homoserine <=> NADH + H+ + L-Aspartate4-semialdehyde in the cytosol. L-Homoserine:NAD+ oxidoreductase (EC 1.1.1.3), encoded by (1590_._367_._peg_._1243 or 1590_._367_._peg_._1244 or 1590_._367_._peg_._671) or (1590_._367_._peg_._1243 or 1590_._367_._peg_._1244 or 1590_._367_._peg_._671).
- NADP + L-Homoserine <=> NADPH + H+ + L-Aspartate4-semialdehyde in the cytosol. L-Homoserine:NADP+ oxidoreductase (EC 1.1.1.3), encoded by (1590_._367_._peg_._1243 or 1590_._367_._peg_._1244 or 1590_._367_._peg_._671) or (1590_._367_._peg_._1243 or 1590_._367_._peg_._1244 or 1590_._367_._peg_._671).
- ATP + Glycerate <=> ADP + H+ + 3-Phosphoglycerate in the cytosol. ATP:(R)-glycerate 3-phosphotransferase (EC 2.7.1.31), encoded by 1590_._367_._peg_._50.
- NAD + 3-Phosphoglycerate <=> NADH + H+ + 3-Phosphonooxypyruvate in the cytosol. 3-Phospho-D-glycerate:NAD+ 2-oxidoreductase (EC 1.1.1.95), encoded by 1590_._367_._peg_._1041 or 1590_._367_._peg_._389.
- 2-Oxoglutarate + phosphoserine <=> L-Glutamate + 3-Phosphonooxypyruvate in the cytosol. 3-Phosphoserine:2-oxoglutarate aminotransferase (EC 2.6.1.52), encoded by 1590_._367_._peg_._1040.
- NADP + Glycerate <=> NADPH + H+ + Hydroxypyruvate in the cytosol. D-Glycerate:NADP+ 2-oxidoreductase (EC 1.1.1.79, 1.1.1.81), encoded by 1590_._367_._peg_._2128 or 1590_._367_._peg_._2128.
- NAD + Glycerate <=> NADH + H+ + Hydroxypyruvate in the cytosol. D-Glycerate:NAD+ 2-oxidoreductase (EC 1.1.1.26, 1.1.1.29, 1.1.1.81), encoded by 1590_._367_._peg_._2128 or 1590_._367_._peg_._2128 or 1590_._367_._peg_._2128.
- ATP + L-Homoserine <=> ADP + H+ + O-Phospho-L-homoserine in the cytosol. ATP:L-homoserine O-phosphotransferase (EC 2.7.1.39), encoded by 1590_._367_._peg_._672.
- H2O + O-Phospho-L-homoserine => Phosphate + L-Threonine in the cytosol. O-phospho-L-homoserine phosphate-lyase (adding water;L-threonine-forming) (EC 4.2.3.1, 4.2.99.2), encoded by 1590_._367_._peg_._362.
- NADP + Choline <=> NADPH + H+ + Betaine aldehyde in the cytosol. rxn12191 (EC 1.1.1.-, 1.1.1.1), encoded by 1590_._367_._peg_._130 or 1590_._367_._peg_._1356 or 1590_._367_._peg_._1461 or 1590_._367_._peg_._215 or 1590_._367_._peg_._2914.
- NAD + Choline <=> NADH + H+ + Betaine aldehyde in the cytosol. choline dehydrogenase (EC 1.1.1.1), encoded by 1590_._367_._peg_._130 or 1590_._367_._peg_._1356 or 1590_._367_._peg_._1461 or 1590_._367_._peg_._215 or 1590_._367_._peg_._2914.
- H2O + Cystathionine => NH3 + L-Cysteine + 2-Oxobutyrate in the cytosol. L-cystathionine cysteine-lyase (deaminating; 2-oxobutanoate-forming) (EC 4.4.1.1), encoded by 1590_._367_._peg_._1004.
- L-Serine + H+ + H2S <=> H2O + L-Cysteine in the cytosol. L-serine hydro-lyase (adding hydrogen sulfide, L-cysteine-forming) (EC 4.2.1.22), encoded by 1590_._367_._peg_._1003.
- D-Serine => NH3 + Pyruvate in the cytosol. D-serine ammonia-lyase (EC 4.3.1.18), encoded by 1590_._367_._peg_._377.
- L-Serine => NH3 + Pyruvate in the cytosol. L-serine ammonia-lyase (EC 4.2.1.13, 4.3.1.17, 4.3.1.19), encoded by 1590_._367_._peg_._451 and 1590_._367_._peg_._452.
- H2O + Glycine + 5-10-Methylenetetrahydrofolate <=> L-Serine + Tetrahydrofolate in the cytosol. 5,10-Methylenetetrahydrofolate:glycine hydroxymethyltransferase (EC 2.1.2.1), encoded by 1590_._367_._peg_._3002.
- L-Serine + Indoleglycerol phosphate => H2O + L-Tryptophan + Glyceraldehyde3-phosphate in the cytosol. L-serine hydro-lyase [adding 1-C-(indol-3-yl)glycerol 3-phosphate; L-tryptophan and glyceraldehyde-3-phosphate-forming] (EC 4.2.1.20), encoded by 1590_._367_._peg_._1454 and 1590_._367_._peg_._1455.
- Tetrahydrofolate + S-Aminomethyldihydrolipoylprotein => NH3 + 5-10-Methylenetetrahydrofolate + Dihydrolipolprotein in the cytosol. S-aminomethyldihydrolipoylprotein:(6S)-tetrahydrofolate aminomethyltransferase (ammonia-forming) (EC 2.1.2.10), encoded by 1590_._367_._peg_._328.

Genes: 1590_._367_._peg_._451, 1590_._367_._peg_._452, 1590_._367_._peg_._1257, 1590_._367_._peg_._2442, 1590_._367_._peg_._2381, 1590_._367_._peg_._50, 1590_._367_._peg_._3002, 1590_._367_._peg_._1243, 1590_._367_._peg_._1244, 1590_._367_._peg_._671, 1590_._367_._peg_._1216, 1590_._367_._peg_._2128, 1590_._367_._peg_._672, 1590_._367_._peg_._130, 1590_._367_._peg_._1356, 1590_._367_._peg_._1461, 1590_._367_._peg_._215, 1590_._367_._peg_._2914, 1590_._367_._peg_._362, 1590_._367_._peg_._1003, 1590_._367_._peg_._1041, 1590_._367_._peg_._389, 1590_._367_._peg_._328, 1590_._367_._peg_._1004, 1590_._367_._peg_._377, 1590_._367_._peg_._1454, 1590_._367_._peg_._1455, 1590_._367_._peg_._1040